One subsystem of Roseibacterium-elongatum (paromita98/RECONSTRUCTION-OF-GENOME-SCALE-METABOLIC-MODEL), a genome-scale metabolic model of Roseicyclus elongatus: 3 reactions and 1 gene.

- S-Adenosyl-L-methionine + Demethylphylloquinone -> H+ + S-Adenosyl-homocysteine + Vitamin K1 in the cytosol. rxn04674 (EC 2.1.1.163), encoded by NZ_CP004372_1_1295038_1295823.
- S-Adenosyl-L-methionine + 2-Demethylmenaquinol 8 -> H+ + S-Adenosyl-homocysteine + Menaquinol 8 in the cytosol. S-adenosylmethione:2-demthylmenaquinole methyltransferase (menaquinone 8) (EC 2.1.1.163), encoded by NZ_CP004372_1_1295038_1295823.
- S-Adenosyl-L-methionine + 2-[(2E,6E,10E,14E,18E)-3,7,11,15,19,23-hexamethyltetracosa-2,6,10,14,18,22-hexaen-1-yl]naphthalene-1,4-diol -> H+ + S-Adenosyl-homocysteine + Menaquinol6 in the cytosol. RXN-9220 (EC 2.1.1.163), encoded by NZ_CP004372_1_1295038_1295823.

Subsystem: menaquinol-11 biosynthesis